Metabolic pathways - Campylobacter porcelli (part 2 of 5)
KEGG pathway camy01100
Organism: Campylobacter porcelli (Prokaryotes > Bacteria > Campylobacterota > Campylobacter)
Derived from the reference map by orthology, which does not show that the pathway is active here.

[Citrate cycle, first carbon oxidation, oxaloacetate => 2-oxoglutarate (module M00010, complete in this genome)]
(1) Oxaloacetate + Acetyl-CoA <=> Citrate. Citrate + CoA <=> Acetyl-CoA + H2O + Oxaloacetate (R00351, EC 2.3.3.1, 2.3.3.5). Catalysed by citrate synthase: gltA (CSUIS_0054); 2-methylcitrate synthase: prpC (CSUIS_0487).
(2) Citrate <=> Isocitrate. Citrate <=> cis-Aconitate + H2O (R01325, EC 4.2.1.3). Catalysed by aconitate hydratase 2 / 2-methylisocitrate dehydratase: acnB (CSUIS_1093). Then: Isocitrate <=> cis-Aconitate + H2O (R01900, EC 4.2.1.3). Catalysed by aconitate hydratase 2 / 2-methylisocitrate dehydratase: acnB. Alternatively: Citrate <=> Isocitrate (R01324, EC 4.2.1.3). Catalysed by aconitate hydratase 2 / 2-methylisocitrate dehydratase: acnB.
(3) Isocitrate <=> 2-Oxoglutarate. Isocitrate + NADP+ <=> Oxalosuccinate + NADPH + H+ (R01899, EC 1.1.1.42). Catalysed by isocitrate dehydrogenase: icd (CSUIS_0902). Then: Oxalosuccinate <=> 2-Oxoglutarate + CO2 (R00268, EC 1.1.1.42). Catalysed by isocitrate dehydrogenase: icd. Alternatively: Isocitrate + NADP+ <=> 2-Oxoglutarate + CO2 + NADPH + H+ (R00267, EC 1.1.1.42). Catalysed by isocitrate dehydrogenase: icd.

[UDP-MurNAc biosynthesis, Fru-6P => UDP-MurNAc (module M00995, complete in this genome)]
(1) D-Fructose 6-phosphate <=> D-Glucosamine 6-phosphate. L-Glutamine + D-Fructose 6-phosphate <=> L-Glutamate + D-Glucosamine 6-phosphate (R00768, EC 2.6.1.16). Catalysed by glutamine---fructose-6-phosphate transaminase (isomerizing): glmS (CSUIS_0269).
(2) D-Glucosamine 6-phosphate <=> alpha-D-Glucosamine 1-phosphate. alpha-D-Glucosamine 1-phosphate <=> D-Glucosamine 6-phosphate (R02060, EC 5.4.2.10). Catalysed by phosphoglucosamine mutase: glmM (CSUIS_1465).
(3) alpha-D-Glucosamine 1-phosphate <=> N-Acetyl-alpha-D-glucosamine 1-phosphate. Acetyl-CoA + alpha-D-Glucosamine 1-phosphate <=> CoA + N-Acetyl-alpha-D-glucosamine 1-phosphate (R05332, EC 2.3.1.157). Catalysed by bifunctional UDP-N-acetylglucosamine pyrophosphorylase / glucosamine-1-phosphate N-acetyltransferase: glmU (CSUIS_0971).
(4) N-Acetyl-alpha-D-glucosamine 1-phosphate <=> UDP-N-acetyl-alpha-D-glucosamine. UTP + N-Acetyl-alpha-D-glucosamine 1-phosphate <=> Diphosphate + UDP-N-acetyl-alpha-D-glucosamine (R00416, EC 2.7.7.23). Catalysed by bifunctional UDP-N-acetylglucosamine pyrophosphorylase / glucosamine-1-phosphate N-acetyltransferase: glmU.
(5) UDP-N-acetyl-alpha-D-glucosamine <=> UDP-N-acetyl-3-(1-carboxyvinyl)-D-glucosamine. Phosphoenolpyruvate + UDP-N-acetyl-alpha-D-glucosamine <=> UDP-N-acetyl-3-(1-carboxyvinyl)-D-glucosamine + Orthophosphate (R00660, EC 2.5.1.7). Catalysed by UDP-N-acetylglucosamine 1-carboxyvinyltransferase: murA (CSUIS_0747).
(6) UDP-N-acetyl-3-(1-carboxyvinyl)-D-glucosamine <=> UDP-N-acetylmuramate. UDP-N-acetylmuramate + NAD+ <=> UDP-N-acetyl-3-(1-carboxyvinyl)-D-glucosamine + NADH + H+ (R03191, EC 1.3.1.98). Catalysed by UDP-N-acetylmuramate dehydrogenase: murB (CSUIS_0099). Alternatively: UDP-N-acetylmuramate + NADP+ <=> UDP-N-acetyl-3-(1-carboxyvinyl)-D-glucosamine + NADPH + H+ (R03192, EC 1.3.1.98). Catalysed by UDP-N-acetylmuramate dehydrogenase: murB.

[Tryptophan biosynthesis, chorismate => tryptophan (module M00023, complete in this genome)]
(1) Chorismate <=> Anthranilate. Chorismate + Ammonia <=> Anthranilate + Pyruvate + H2O (R00985, EC 4.1.3.27). Catalysed by anthranilate synthase component I: trpE (CSUIS_0390); anthranilate synthase/phosphoribosyltransferase: trpDG (CSUIS_0389). Alternatively: Chorismate + L-Glutamine <=> Anthranilate + Pyruvate + L-Glutamate (R00986, EC 4.1.3.27). Catalysed by anthranilate synthase component I: trpE; anthranilate synthase/phosphoribosyltransferase: trpDG.
(2) Anthranilate <=> N-(5-Phospho-D-ribosyl)anthranilate. N-(5-Phospho-D-ribosyl)anthranilate + Diphosphate <=> Anthranilate + 5-Phospho-alpha-D-ribose 1-diphosphate (R01073, EC 2.4.2.18). Catalysed by anthranilate synthase/phosphoribosyltransferase: trpDG.
(3) N-(5-Phospho-D-ribosyl)anthranilate <=> 1-(2-Carboxyphenylamino)-1-deoxy-D-ribulose 5-phosphate (R03509, EC 5.3.1.24). Catalysed by phosphoribosylanthranilate isomerase: trpF (CSUIS_0387).
(4) 1-(2-Carboxyphenylamino)-1-deoxy-D-ribulose 5-phosphate <=> Indoleglycerol phosphate. 1-(2-Carboxyphenylamino)-1-deoxy-D-ribulose 5-phosphate <=> Indoleglycerol phosphate + CO2 + H2O (R03508, EC 4.1.1.48). Catalysed by indole-3-glycerol phosphate synthase: trpC (CSUIS_1023).
(5) Indoleglycerol phosphate <=> L-Tryptophan. L-Serine + Indoleglycerol phosphate <=> L-Tryptophan + D-Glyceraldehyde 3-phosphate + H2O (R02722, EC 4.2.1.20). Catalysed by tryptophan synthase alpha chain: trpA (CSUIS_0385); tryptophan synthase beta chain: trpB (CSUIS_0386).

[Threonine biosynthesis, aspartate => homoserine => threonine (module M00018, complete in this genome)]
(1) L-Aspartate <=> 4-Phospho-L-aspartate. Reaction R00480 (lysC), as in step 1 of module M00016.
(2) 4-Phospho-L-aspartate <=> L-Aspartate 4-semialdehyde. Reaction R02291 (asd), as in step 2 of module M00016.
(3) L-Aspartate 4-semialdehyde <=> L-Homoserine. L-Homoserine + NAD+ <=> L-Aspartate 4-semialdehyde + NADH + H+ (R01773, EC 1.1.1.3). Catalysed by homoserine dehydrogenase: hom (CSUIS_0344). Alternatively: L-Homoserine + NADP+ <=> L-Aspartate 4-semialdehyde + NADPH + H+ (R01775, EC 1.1.1.3). Catalysed by homoserine dehydrogenase: hom.
(4) L-Homoserine <=> O-Phospho-L-homoserine. ATP + L-Homoserine <=> ADP + O-Phospho-L-homoserine (R01771, EC 2.7.1.39). Catalysed by homoserine kinase: thrB (CSUIS_1397).
(5) O-Phospho-L-homoserine <=> L-Threonine. O-Phospho-L-homoserine + H2O <=> L-Threonine + Orthophosphate (R01466, EC 4.2.3.1). Catalysed by threonine synthase: thrC (CSUIS_0805).

[Ornithine biosynthesis, glutamate => ornithine (module M00028, complete in this genome)]
(1) L-Glutamate <=> N-Acetyl-L-glutamate. Acetyl-CoA + L-Glutamate <=> CoA + N-Acetyl-L-glutamate (R00259, EC 2.3.1.1). Catalysed by amino-acid N-acetyltransferase: CSUIS_1132; glutamate N-acetyltransferase / amino-acid N-acetyltransferase: argJ (CSUIS_1192).
(2) N-Acetyl-L-glutamate <=> N-Acetyl-L-glutamate 5-phosphate. ATP + N-Acetyl-L-glutamate <=> ADP + N-Acetyl-L-glutamate 5-phosphate (R02649, EC 2.7.2.8). Catalysed by acetylglutamate kinase: argB (CSUIS_0806).
(3) N-Acetyl-L-glutamate 5-phosphate <=> N-Acetyl-L-glutamate 5-semialdehyde. N-Acetyl-L-glutamate 5-semialdehyde + Orthophosphate + NADP+ <=> N-Acetyl-L-glutamate 5-phosphate + NADPH + H+ (R03443, EC 1.2.1.38). Catalysed by N-acetyl-gamma-glutamyl-phosphate reductase: argC (CSUIS_0236).
(4) N-Acetyl-L-glutamate 5-semialdehyde <=> N-Acetylornithine. N-Acetylornithine + 2-Oxoglutarate <=> N-Acetyl-L-glutamate 5-semialdehyde + L-Glutamate (R02283, EC 2.6.1.11). Catalysed by acetylornithine/N-succinyldiaminopimelate aminotransferase: argD.
(5) N-Acetylornithine <=> L-Ornithine. N-Acetylornithine + L-Glutamate <=> L-Ornithine + N-Acetyl-L-glutamate (R02282, EC 2.3.1.35). Catalysed by glutamate N-acetyltransferase / amino-acid N-acetyltransferase: argJ.

[Guanine ribonucleotide biosynthesis, IMP => GDP,GTP (module M00050, complete in this genome)]
(1) IMP <=> Xanthosine 5'-phosphate. IMP + NAD+ + H2O <=> Xanthosine 5'-phosphate + NADH + H+ (R01130, EC 1.1.1.205). Catalysed by IMP dehydrogenase: guaB (CSUIS_1160).
(2) Xanthosine 5'-phosphate <=> GMP. ATP + Xanthosine 5'-phosphate + Ammonia <=> AMP + Diphosphate + GMP (R01230, EC 6.3.5.2). Catalysed by GMP synthase (glutamine-hydrolysing): guaA (CSUIS_0655). Alternatively: ATP + Xanthosine 5'-phosphate + L-Glutamine + H2O <=> AMP + Diphosphate + GMP + L-Glutamate (R01231, EC 6.3.5.2). Catalysed by GMP synthase (glutamine-hydrolysing): guaA.
(3) GMP <=> GDP. ATP + GMP <=> ADP + GDP (R00332, EC 2.7.4.8). Catalysed by guanylate kinase: gmk (CSUIS_0364).
(4) GDP <=> GTP. ATP + GDP <=> ADP + GTP (R00330, EC 2.7.4.6). Catalysed by nucleoside-diphosphate kinase: ndk.

[Pyrimidine ribonucleotide biosynthesis, UMP => UDP/UTP,CDP/CTP (module M00052, complete in this genome)]
(1) UMP <=> UDP. ATP + UMP <=> ADP + UDP (R00158, EC 2.7.4.22). Catalysed by uridylate kinase: pyrH (CSUIS_0706).
(2) UDP <=> UTP. ATP + UDP <=> ADP + UTP (R00156, EC 2.7.4.6). Catalysed by nucleoside-diphosphate kinase: ndk.
(3) UTP <=> CTP. ATP + UTP + Ammonia <=> ADP + Orthophosphate + CTP (R00571, EC 6.3.4.2). Catalysed by CTP synthase: pyrG (CSUIS_1485). Alternatively: ATP + UTP + L-Glutamine + H2O <=> ADP + Orthophosphate + CTP + L-Glutamate (R00573, EC 6.3.4.2). Catalysed by CTP synthase: pyrG.
(4) CTP <=> CDP. ATP + CDP <=> ADP + CTP (R00570, EC 2.7.4.6). Catalysed by nucleoside-diphosphate kinase: ndk.

[ADP-LDmanHep biosynthesis, sedoheptulose-7P => ADP-LDmanHep (module M00064, complete in this genome)]
(1) Sedoheptulose 7-phosphate <=> D-glycero-beta-D-manno-Heptose 7-phosphate (R05645, EC 5.3.1.28). Catalysed by D-sedoheptulose 7-phosphate isomerase: gmhA (CSUIS_1225).
(2) D-glycero-beta-D-manno-Heptose 7-phosphate <=> D-glycero-beta-D-manno-Heptose 1,7-bisphosphate. ATP + D-glycero-beta-D-manno-Heptose 7-phosphate <=> ADP + D-glycero-beta-D-manno-Heptose 1,7-bisphosphate (R05646, EC 2.7.1.167). Catalysed by D-beta-D-heptose 7-phosphate kinase / D-beta-D-heptose 1-phosphate adenosyltransferase: waaE (CSUIS_1226).
(3) D-glycero-beta-D-manno-Heptose 1,7-bisphosphate <=> D-glycero-beta-D-manno-Heptose 1-phosphate. D-glycero-beta-D-manno-Heptose 1,7-bisphosphate + H2O <=> D-glycero-beta-D-manno-Heptose 1-phosphate + Orthophosphate (R05647, EC 3.1.3.82). Catalysed by D-glycero-D-manno-heptose 1,7-bisphosphate phosphatase: gmhB (CSUIS_1228).
(4) D-glycero-beta-D-manno-Heptose 1-phosphate <=> ADP-D-glycero-beta-D-manno-heptose. ATP + D-glycero-beta-D-manno-Heptose 1-phosphate <=> Diphosphate + ADP-D-glycero-beta-D-manno-heptose (R05644, EC 2.7.7.70). Catalysed by D-beta-D-heptose 7-phosphate kinase / D-beta-D-heptose 1-phosphate adenosyltransferase: waaE.
(5) ADP-D-glycero-beta-D-manno-heptose <=> ADP-L-glycero-beta-D-manno-heptose (R05176, EC 5.1.3.20). Catalysed by ADP-L-glycero-D-manno-heptose 6-epimerase: waaD (CSUIS_1227).

[Pentose phosphate pathway, non-oxidative phase, fructose-6P => ribose-5P (module M00007, complete in this genome)]
(1) D-Fructose 6-phosphate + D-Glyceraldehyde 3-phosphate <=> D-Erythrose 4-phosphate + D-Xylulose 5-phosphate (R01067, EC 2.2.1.1). Catalysed by transketolase: tkt (CSUIS_1587).
(2) D-Erythrose 4-phosphate + D-Fructose 6-phosphate <=> Sedoheptulose 7-phosphate + D-Glyceraldehyde 3-phosphate. Sedoheptulose 7-phosphate + D-Glyceraldehyde 3-phosphate <=> D-Erythrose 4-phosphate + D-Fructose 6-phosphate (R08575, EC 2.2.1.2). Catalysed by transaldolase: tal (CSUIS_0242).
(3) Sedoheptulose 7-phosphate + D-Glyceraldehyde 3-phosphate <=> D-Ribose 5-phosphate + D-Xylulose 5-phosphate (R01641, EC 2.2.1.1). Catalysed by transketolase: tkt.
(4) D-Xylulose 5-phosphate <=> D-Ribulose 5-phosphate. D-Ribulose 5-phosphate <=> D-Xylulose 5-phosphate (R01529, EC 5.1.3.1). Catalysed by ribulose-phosphate 3-epimerase: rpe (CSUIS_0908).
(5) D-Ribulose 5-phosphate <=> D-Ribose 5-phosphate. D-Ribose 5-phosphate <=> D-Ribulose 5-phosphate (R01056, EC 5.3.1.6). Catalysed by ribose 5-phosphate isomerase B: rpiB (CSUIS_0990).

[Coenzyme A biosynthesis, pantothenate => CoA (module M00120, complete in this genome)]
(1) Pantothenate <=> D-4'-Phosphopantothenate. ATP + Pantothenate <=> ADP + D-4'-Phosphopantothenate (R03018, EC 2.7.1.33). Catalysed by type III pantothenate kinase: coaX (CSUIS_0753).
(2) D-4'-Phosphopantothenate <=> (R)-4'-Phosphopantothenoyl-L-cysteine. CTP + D-4'-Phosphopantothenate + L-Cysteine <=> CMP + Diphosphate + (R)-4'-Phosphopantothenoyl-L-cysteine (R04231, EC 6.3.2.5). Catalysed by phosphopantothenoylcysteine decarboxylase / phosphopantothenate---cysteine ligase: dfp (CSUIS_0972).
(3) (R)-4'-Phosphopantothenoyl-L-cysteine <=> Pantetheine 4'-phosphate. (R)-4'-Phosphopantothenoyl-L-cysteine <=> Pantetheine 4'-phosphate + CO2 (R03269, EC 4.1.1.36). Catalysed by phosphopantothenoylcysteine decarboxylase / phosphopantothenate---cysteine ligase: dfp.
(4) Pantetheine 4'-phosphate <=> Dephospho-CoA. ATP + Pantetheine 4'-phosphate <=> Diphosphate + Dephospho-CoA (R03035, EC 2.7.7.3). Catalysed by pantetheine-phosphate adenylyltransferase: coaD (CSUIS_0743).
(5) Dephospho-CoA <=> CoA. ATP + Dephospho-CoA <=> ADP + CoA (R00130, EC 2.7.1.24). Catalysed by dephospho-CoA kinase: coaE (CSUIS_0033).

[Biotin biosynthesis, pimeloyl-ACP/CoA => biotin (module M00123, complete in this genome)]
(1) Pimeloyl-[acyl-carrier protein] <=> 8-Amino-7-oxononanoate. Pimeloyl-[acyl-carrier protein] + L-Alanine <=> 8-Amino-7-oxononanoate + Acyl-carrier protein + CO2 (R10124, EC 2.3.1.47). Catalysed by 8-amino-7-oxononanoate synthase: bioF (CSUIS_1521).
(2) New starting compound: Pimeloyl-CoA <=> 8-Amino-7-oxononanoate. Pimeloyl-CoA + L-Alanine <=> 8-Amino-7-oxononanoate + CoA + CO2 (R03210, EC 2.3.1.47). Catalysed by 8-amino-7-oxononanoate synthase: bioF.
(3) 8-Amino-7-oxononanoate <=> 7,8-Diaminononanoate. S-Adenosyl-L-methionine + 8-Amino-7-oxononanoate <=> S-Adenosyl-4-methylthio-2-oxobutanoate + 7,8-Diaminononanoate (R03231, EC 2.6.1.62). Catalysed by adenosylmethionine---8-amino-7-oxononanoate aminotransferase: bioA (CSUIS_1518).
(4) 7,8-Diaminononanoate <=> Dethiobiotin. ATP + 7,8-Diaminononanoate + CO2 <=> ADP + Orthophosphate + Dethiobiotin (R03182, EC 6.3.3.3). Catalysed by dethiobiotin synthetase: bioD (CSUIS_1517).
(5) Dethiobiotin <=> Biotin. Dethiobiotin + Sulfur donor + 2 S-Adenosyl-L-methionine + 2 e- + 2 H+ <=> Biotin + 2 L-Methionine + 2 5'-Deoxyadenosine (R01078, EC 2.8.1.6). Catalysed by biotin synthase: bioB (CSUIS_0052).

[Molybdenum cofactor biosynthesis, GTP => molybdenum cofactor (module M00880, complete in this genome)]
(1) GTP <=> (8S)-3',8-Cyclo-7,8-dihydroguanosine 5'-triphosphate. GTP + S-Adenosyl-L-methionine + Reduced acceptor <=> (8S)-3',8-Cyclo-7,8-dihydroguanosine 5'-triphosphate + 5'-Deoxyadenosine + L-Methionine + Acceptor (R09394, EC 4.1.99.22). Catalysed by GTP 3',8-cyclase: moaA (CSUIS_1423).
(2) (8S)-3',8-Cyclo-7,8-dihydroguanosine 5'-triphosphate <=> Precursor Z. (8S)-3',8-Cyclo-7,8-dihydroguanosine 5'-triphosphate + H2O <=> Precursor Z + Diphosphate (R11372, EC 4.6.1.17). Catalysed by cyclic pyranopterin monophosphate synthase: moaC (CSUIS_1585).
(3) Precursor Z <=> Molybdopterin. Precursor Z + 2 Thiocarboxy-[sulfur-carrier protein] <=> Molybdopterin + 2 Sulfur-carrier protein (R09395, EC 2.8.1.12). Catalysed by molybdopterin synthase catalytic subunit: moaE (CSUIS_0093).
(4) Molybdopterin <=> Adenylated molybdopterin. ATP + Molybdopterin <=> Diphosphate + Adenylated molybdopterin (R09726, EC 2.7.7.75). Catalysed by molybdopterin adenylyltransferase: mogA (CSUIS_0843).
(5) Adenylated molybdopterin <=> Molybdoenzyme molybdenum cofactor. Adenylated molybdopterin + Molybdate <=> Molybdoenzyme molybdenum cofactor + AMP + H2O (R09735, EC 2.10.1.1). Catalysed by molybdopterin molybdotransferase: moeA2 (CSUIS_0068), moeA1 (CSUIS_0746).

[Menaquinone biosynthesis, modified futalosine pathway (module M00931, complete in this genome)]
(1) Chorismate <=> 3-[(1-Carboxyvinyl)oxy]benzoate. Chorismate <=> 3-[(1-Carboxyvinyl)oxy]benzoate + H2O (R10666, EC 4.2.1.151). Catalysed by chorismate dehydratase: mqnA2 (CSUIS_1444).
(2) 3-[(1-Carboxyvinyl)oxy]benzoate <=> 6-Amino-6-deoxyfutalosine. S-Adenosyl-L-methionine + 3-[(1-Carboxyvinyl)oxy]benzoate + H2O <=> 6-Amino-6-deoxyfutalosine + L-Methionine + HCO3- (R10667, EC 2.5.1.120). Catalysed by aminodeoxyfutalosine synthase: CSUIS_0728.
(3) 6-Amino-6-deoxyfutalosine <=> Dehypoxanthine futalosine. 6-Amino-6-deoxyfutalosine + H2O <=> Dehypoxanthine futalosine + Adenine (R10668, EC 3.2.2.30). Catalysed by adenosylhomocysteine/aminodeoxyfutalosine nucleosidase: pfs (CSUIS_1294).
(4) Dehypoxanthine futalosine <=> Cyclic dehypoxanthine futalosine. Dehypoxanthine futalosine + S-Adenosyl-L-methionine <=> Cyclic dehypoxanthine futalosine + 5'-Deoxyadenosine + L-Methionine (R08588, EC 1.21.98.1). Catalysed by cyclic dehypoxanthinyl futalosine synthase: mqnC (CSUIS_0713).
(5) Cyclic dehypoxanthine futalosine <=> 1,4-Dihydroxy-6-naphthoate. Cyclic dehypoxanthine futalosine <=> 1,4-Dihydroxy-6-naphthoate + Glycerone (R08589, EC 4.1.99.29). Catalysed by 5,8-dihydroxy-2-naphthoate synthase: mqnD (CSUIS_0101).

[Adenine ribonucleotide biosynthesis, IMP => ADP,ATP (module M00049, complete in this genome)]
(1) IMP <=> N6-(1,2-Dicarboxyethyl)-AMP. GTP + IMP + L-Aspartate <=> GDP + Orthophosphate + N6-(1,2-Dicarboxyethyl)-AMP (R01135, EC 6.3.4.4). Catalysed by adenylosuccinate synthase: purA (CSUIS_0404).
(2) N6-(1,2-Dicarboxyethyl)-AMP <=> AMP. N6-(1,2-Dicarboxyethyl)-AMP <=> Fumarate + AMP (R01083, EC 4.3.2.2). Catalysed by adenylosuccinate lyase: purB (CSUIS_1664).
(3) AMP <=> ADP. ATP + AMP <=> 2 ADP (R00127, EC 2.7.4.3). Catalysed by adenylate kinase: adk (CSUIS_1145).
(4) ADP <=> ATP. ATP + NDP <=> ADP + Nucleoside triphosphate (R00331, EC 2.7.4.6). Catalysed by nucleoside-diphosphate kinase: ndk.

[CMP-KDO biosynthesis, ribulose-5P => CMP-KDO (module M00063, complete in this genome)]
(1) D-Ribulose 5-phosphate <=> D-Arabinose 5-phosphate. D-Arabinose 5-phosphate <=> D-Ribulose 5-phosphate (R01530, EC 5.3.1.13). Catalysed by arabinose-5-phosphate isomerase: kpsF (CSUIS_1655).
(2) D-Arabinose 5-phosphate <=> 3-Deoxy-D-manno-octulosonate 8-phosphate. 3-Deoxy-D-manno-octulosonate 8-phosphate + Orthophosphate <=> Phosphoenolpyruvate + D-Arabinose 5-phosphate + H2O (R03254, EC 2.5.1.55). Catalysed by 2-dehydro-3-deoxyphosphooctonate aldolase (KDO 8-P synthase): kdsA (CSUIS_0428).
(3) 3-Deoxy-D-manno-octulosonate 8-phosphate <=> 3-Deoxy-D-manno-octulosonate. 3-Deoxy-D-manno-octulosonate 8-phosphate + H2O <=> 3-Deoxy-D-manno-octulosonate + Orthophosphate (R03350, EC 3.1.3.45). Catalysed by 3-deoxy-D-manno-octulosonate 8-phosphate phosphatase (KDO 8-P phosphatase): kdsC (CSUIS_1136).
(4) 3-Deoxy-D-manno-octulosonate <=> CMP-3-deoxy-D-manno-octulosonate. CTP + 3-Deoxy-D-manno-octulosonate <=> Diphosphate + CMP-3-deoxy-D-manno-octulosonate (R03351, EC 2.7.7.38). Catalysed by 3-deoxy-manno-octulosonate cytidylyltransferase (CMP-KDO synthetase): kdsB (CSUIS_0804).

[Leucine biosynthesis, 2-oxoisovalerate => 2-oxoisocaproate (module M00432, complete in this genome)]
(1) 3-Methyl-2-oxobutanoic acid + Acetyl-CoA <=> alpha-Isopropylmalate. alpha-Isopropylmalate + CoA <=> Acetyl-CoA + 3-Methyl-2-oxobutanoic acid + H2O (R01213, EC 2.3.3.13). Catalysed by 2-isopropylmalate synthase: CSUIS_1097, leuA (CSUIS_1204).
(2) alpha-Isopropylmalate => (2R,3S)-3-Isopropylmalate. alpha-Isopropylmalate <=> 2-Isopropylmaleate + H2O (R03968, EC 4.2.1.33). Catalysed by 3-isopropylmalate/(R)-2-methylmalate dehydratase large subunit: leuC (CSUIS_0096); 3-isopropylmalate/(R)-2-methylmalate dehydratase small subunit: leuD (CSUIS_1478). Then: (2R,3S)-3-Isopropylmalate <=> 2-Isopropylmaleate + H2O (R04001, EC 4.2.1.33). Catalysed by 3-isopropylmalate/(R)-2-methylmalate dehydratase large subunit: leuC; 3-isopropylmalate/(R)-2-methylmalate dehydratase small subunit: leuD.
(3) (2R,3S)-3-Isopropylmalate <=> 4-Methyl-2-oxopentanoate. (2R,3S)-3-Isopropylmalate + NAD+ <=> (2S)-2-Isopropyl-3-oxosuccinate + NADH + H+ (R04426, EC 1.1.1.85). Catalysed by 3-isopropylmalate dehydrogenase: leuB (CSUIS_1477). Then: 4-Methyl-2-oxopentanoate + CO2 <=> (2S)-2-Isopropyl-3-oxosuccinate (R01652). Non-enzymatic.

[Fatty acid biosynthesis, initiation (module M00082, complete in this genome)]
(1) Acetyl-CoA <=> Malonyl-CoA. ATP + Acetyl-CoA + HCO3- <=> ADP + Orthophosphate + Malonyl-CoA (R00742, EC 6.4.1.2). Catalysed by acetyl-CoA carboxylase, biotin carboxylase subunit: accC (CSUIS_0260); acetyl-CoA carboxylase carboxyl transferase subunit alpha: accA (CSUIS_1255); acetyl-CoA carboxylase carboxyl transferase subunit beta: accD (CSUIS_0179); acetyl-CoA carboxylase biotin carboxyl carrier protein: accB (CSUIS_0259).
(2) Malonyl-CoA <=> Malonyl-[acyl-carrier protein]. Malonyl-CoA + Acyl-carrier protein <=> CoA + Malonyl-[acyl-carrier protein] (R01626, EC 2.3.1.39). Catalysed by [acyl-carrier-protein] S-malonyltransferase: fabD (CSUIS_1295).
(3) From the substrate of step 1: Acetyl-CoA <=> Acetyl-[acyl-carrier protein]. Reaction R01624. No gene is listed for this step.
(4) Acetyl-[acyl-carrier protein] + Malonyl-[acyl-carrier protein] <=> Acetoacetyl-[acp]. Reaction R04355 (fabF), as in step 1 of module M00083.
* Alternative to steps 3-4: Acetyl-CoA + Malonyl-[acyl-carrier protein] <=> Acetoacetyl-[acp]. Acetyl-CoA + Malonyl-[acyl-carrier protein] <=> Acetoacetyl-[acp] + CoA + CO2 (R10707, EC 2.3.1.180). Catalysed by 3-oxoacyl-[acyl-carrier-protein] synthase III: CSUIS_0479, fabH (CSUIS_1408).

[dTDP-L-Rha biosynthesis, Glc-1P => dTDP-L-Rha (module M00793, complete in this genome)]
(1) D-Glucose 1-phosphate <=> dTDP-glucose. dTTP + D-Glucose 1-phosphate <=> Diphosphate + dTDP-glucose (R02328, EC 2.7.7.24). Catalysed by glucose-1-phosphate thymidylyltransferase: CSUIS_1352.
(2) dTDP-glucose <=> dTDP-4-oxo-6-deoxy-D-glucose. dTDP-glucose <=> dTDP-4-oxo-6-deoxy-D-glucose + H2O (R06513, EC 4.2.1.46). Catalysed by dTDP-glucose 4,6-dehydratase: CSUIS_1349.
(3) dTDP-4-oxo-6-deoxy-D-glucose <=> dTDP-4-dehydro-beta-L-rhamnose (R06514, EC 5.1.3.13). Catalysed by dTDP-4-dehydrorhamnose 3,5-epimerase: CSUIS_1351.
(4) dTDP-4-dehydro-beta-L-rhamnose <=> dTDP-L-rhamnose. dTDP-L-rhamnose + NADP+ <=> dTDP-4-dehydro-beta-L-rhamnose + NADPH + H+ (R02777, EC 1.1.1.133). Catalysed by dTDP-4-dehydrorhamnose reductase: CSUIS_1350.

[Serine biosynthesis, glycerate-3P => serine (module M00020, complete in this genome)]
(1) 3-Phospho-D-glycerate <=> 3-Phosphonooxypyruvate. 3-Phospho-D-glycerate + NAD+ <=> 3-Phosphonooxypyruvate + NADH + H+ (R01513, EC 1.1.1.95). Catalysed by D-3-phosphoglycerate dehydrogenase / 2-oxoglutarate reductase: serA (CSUIS_0696).
(2) 3-Phosphonooxypyruvate <=> O-Phospho-L-serine. O-Phospho-L-serine + 2-Oxoglutarate <=> 3-Phosphonooxypyruvate + L-Glutamate (R04173, EC 2.6.1.52). Catalysed by phosphoserine aminotransferase: serC (CSUIS_0182).
(3) O-Phospho-L-serine <=> L-Serine. O-Phospho-L-serine + H2O <=> L-Serine + Orthophosphate (R00582, EC 3.1.3.3). Catalysed by phosphoserine phosphatase: serB (CSUIS_0241).

[Proline biosynthesis, glutamate => proline (module M00015, complete in this genome)]
(1) L-Glutamate <=> L-Glutamyl 5-phosphate. ATP + L-Glutamate <=> ADP + L-Glutamyl 5-phosphate (R00239, EC 2.7.2.11). Catalysed by glutamate 5-kinase: proB (CSUIS_1314).
(2) L-Glutamyl 5-phosphate <=> L-Glutamate 5-semialdehyde. L-Glutamate 5-semialdehyde + Orthophosphate + NADP+ <=> L-Glutamyl 5-phosphate + NADPH + H+ (R03313, EC 1.2.1.41). Catalysed by glutamate-5-semialdehyde dehydrogenase: proA (CSUIS_0446).
(3) L-Glutamate 5-semialdehyde <=> (S)-1-Pyrroline-5-carboxylate. L-Glutamate 5-semialdehyde <=> (S)-1-Pyrroline-5-carboxylate + H2O (R03314). Non-enzymatic.
(4) (S)-1-Pyrroline-5-carboxylate <=> L-Proline. L-Proline + NADP+ <=> (S)-1-Pyrroline-5-carboxylate + NADPH + H+ (R01251, EC 1.5.1.2). Catalysed by pyrroline-5-carboxylate reductase: proC (CSUIS_0014).

[Dissimilatory nitrate reduction, nitrate => ammonia (module M00530, complete in this genome)]
(1) Nitrate <=> Nitrite. Nitrite + Acceptor + H2O <=> Nitrate + Reduced acceptor (R00798, EC 1.7.99.-). Catalysed by nitrate reductase (cytochrome): napA (CSUIS_0984); nitrate reductase (cytochrome), electron transfer subunit: napB (CSUIS_0981). Alternatively: 2 Ferrocytochrome + Nitrate <=> 2 Ferricytochrome + Nitrite + H2O (R03071, EC 1.9.6.1). Catalysed by nitrate reductase (cytochrome): napA.
(2) Nitrite <=> Ammonia. Ammonia + 2 H2O + 6 Ferricytochrome c <=> Nitrite + 6 Ferrocytochrome c + 6 H+ (R05712, EC 1.7.2.2). Catalysed by nitrite reductase (cytochrome c-552): nrfA (CSUIS_0164); cytochrome c nitrite reductase small subunit: nrfH (CSUIS_0163).

[Arginine biosynthesis, ornithine => arginine (module M00844, complete in this genome)]
(1) Carbamoyl phosphate + L-Ornithine <=> L-Citrulline. Carbamoyl phosphate + L-Ornithine <=> Orthophosphate + L-Citrulline (R01398, EC 2.1.3.3). Catalysed by ornithine carbamoyltransferase: argF (CSUIS_0018).
(2) L-Citrulline + L-Aspartate <=> N-(L-Arginino)succinate. ATP + L-Citrulline + L-Aspartate <=> AMP + Diphosphate + N-(L-Arginino)succinate (R01954, EC 6.3.4.5). Catalysed by argininosuccinate synthase: argG (CSUIS_0830).
(3) N-(L-Arginino)succinate <=> L-Arginine + Fumarate. N-(L-Arginino)succinate <=> Fumarate + L-Arginine (R01086, EC 4.3.2.1). Catalysed by argininosuccinate lyase: argH (CSUIS_0504).

[UDP-BacNAc4NAc biosynthesis, UDP-GlcNAc => UDP-BacNAc4NAc (module M01010, complete in this genome)]
(1) UDP-N-acetyl-alpha-D-glucosamine <=> UDP-2-acetamido-4-dehydro-2,6-dideoxyglucose. UDP-N-acetyl-alpha-D-glucosamine <=> UDP-2-acetamido-4-dehydro-2,6-dideoxyglucose + H2O (R10266, EC 4.2.1.135). Catalysed by UDP-N-acetylglucosamine 4,6-dehydratase: pglF (CSUIS_1213).
(2) UDP-2-acetamido-4-dehydro-2,6-dideoxyglucose <=> UDP-2-acetamido-4-amino-2,4,6-trideoxy-alpha-D-glucose. UDP-2-acetamido-4-amino-2,4,6-trideoxy-alpha-D-glucose + 2-Oxoglutarate <=> UDP-2-acetamido-4-dehydro-2,6-dideoxyglucose + L-Glutamate (R04529, EC 2.6.1.34). Catalysed by UDP-N-acetylbacillosamine transaminase: pglE (CSUIS_1214).
(3) UDP-2-acetamido-4-amino-2,4,6-trideoxy-alpha-D-glucose <=> UDP-N,N'-diacetylbacillosamine. UDP-2-acetamido-4-amino-2,4,6-trideoxy-alpha-D-glucose + Acetyl-CoA <=> UDP-N,N'-diacetylbacillosamine + CoA (R10099, EC 2.3.1.203). Catalysed by UDP-N-acetylbacillosamine N-acetyltransferase: pglD (CSUIS_0202).

[Cysteine biosynthesis, serine => cysteine (module M00021, complete in this genome)]
(1) L-Serine <=> O-Acetyl-L-serine. L-Serine + Acetyl-CoA <=> O-Acetyl-L-serine + CoA (R00586, EC 2.3.1.30). Catalysed by serine O-acetyltransferase: cysE (CSUIS_0739).
(2) O-Acetyl-L-serine + Hydrogen sulfide <=> L-Cysteine. O-Acetyl-L-serine + Hydrogen sulfide <=> L-Cysteine + Acetate (R00897, EC 2.5.1.47). Catalysed by cysteine synthase: cysK (CSUIS_0826).

[Phosphate acetyltransferase-acetate kinase pathway, acetyl-CoA => acetate (module M00579, complete in this genome)]
(1) Acetyl-CoA <=> Acetyl phosphate. Acetyl-CoA + Orthophosphate <=> CoA + Acetyl phosphate (R00230, EC 2.3.1.8). Catalysed by phosphate acetyltransferase: pta (CSUIS_0286).
(2) Acetyl phosphate <=> Acetate. ATP + Acetate <=> ADP + Acetyl phosphate (R00315, EC 2.7.2.1). Catalysed by acetate kinase: ackA (CSUIS_0285).

[Phosphatidylethanolamine (PE) biosynthesis, PA => PS => PE (module M00093, complete in this genome)]
(1) Phosphatidate <=> CDP-diacylglycerol. CTP + Phosphatidate <=> Diphosphate + CDP-diacylglycerol (R01799, EC 2.7.7.41). Catalysed by phosphatidate cytidylyltransferase: cdsA (CSUIS_1432).
(2) CDP-diacylglycerol <=> Phosphatidylserine. CDP-diacylglycerol + L-Serine <=> CMP + Phosphatidylserine (R01800, EC 2.7.8.8). Catalysed by CDP-diacylglycerol---serine O-phosphatidyltransferase: pssA (CSUIS_1205).
(3) Phosphatidylserine <=> Phosphatidylethanolamine. Reaction R02055. No gene is listed for this step.

[Citrate cycle (TCA cycle, Krebs cycle) (module M00009, partly present)]
(1) Acetyl-CoA + Oxaloacetate <=> Citrate. Reaction R00351 (gltA, prpC), as in step 1 of module M00010.
(2) Citrate <=> Isocitrate. Reaction R01325 (acnB), as in step 2 of module M00010. Then: Reaction R01900 (acnB), as in step 2 of module M00010. Alternatively: Reaction R01324 (acnB), as in step 2 of module M00010.
(3) Isocitrate <=> 2-Oxoglutarate. Reaction R01899 (icd), as in step 3 of module M00010. Then: Reaction R00268 (icd), as in step 3 of module M00010. Alternatively: Reaction R00267 (icd), as in step 3 of module M00010.
(4) 2-Oxoglutarate + Enzyme N6-(lipoyl)lysine => [Dihydrolipoyllysine-residue succinyltransferase] S-succinyldihydrolipoyllysine. Reaction R00621 then R03316 or R01700. No gene is listed for this step.
(5) [Dihydrolipoyllysine-residue succinyltransferase] S-succinyldihydrolipoyllysine => Succinyl-CoA + Enzyme N6-(dihydrolipoyl)lysine. Reaction R02570. No gene is listed for this step.
(6) Enzyme N6-(dihydrolipoyl)lysine <=> Enzyme N6-(lipoyl)lysine. Reaction R07618. No gene is listed for this step.
* Alternative to steps 4-5: 2-Oxoglutarate <=> Succinyl-CoA. 2 Reduced ferredoxin + Succinyl-CoA + CO2 + 2 H+ <=> 2 Oxidized ferredoxin + 2-Oxoglutarate + CoA (R01197, EC 1.2.7.11, 1.2.7.3). Catalysed by 2-oxoglutarate/2-oxoacid ferredoxin oxidoreductase subunit alpha: oorA (CSUIS_0899); 2-oxoglutarate/2-oxoacid ferredoxin oxidoreductase subunit beta: oorB (CSUIS_0898); 2-oxoglutarate ferredoxin oxidoreductase subunit delta: oorD (CSUIS_0900); 2-oxoglutarate ferredoxin oxidoreductase subunit gamma: oorC (CSUIS_0897).
(7) Succinyl-CoA <=> Succinate. Succinyl-CoA + Acetate <=> Acetyl-CoA + Succinate (R10343, EC 2.8.3.18). Catalysed by succinyl-CoA:acetate CoA-transferase: CSUIS_0801.
(8) Succinate <=> Fumarate. Quinone + Succinate <=> Hydroquinone + Fumarate (R02164, EC 1.3.5.1). Catalysed by succinate dehydrogenase flavoprotein subunit: frdA (CSUIS_1150); succinate dehydrogenase iron-sulfur subunit: frdB (CSUIS_1151); succinate dehydrogenase subunit C: frdC (CSUIS_1149).
(9) Fumarate <=> (S)-Malate. (S)-Malate <=> Fumarate + H2O (R01082, EC 4.2.1.2). Catalysed by fumarate hydratase, class II: fumC (CSUIS_1181).
(10) (S)-Malate <=> Oxaloacetate. (S)-Malate + NAD+ <=> Oxaloacetate + NADH + H+ (R00342, EC 1.1.1.37). Catalysed by malate dehydrogenase: mdh (CSUIS_0901). Alternatively: (S)-Malate + Quinone <=> Oxaloacetate + Hydroquinone (R00361, EC 1.1.5.4). Catalysed by malate dehydrogenase (quinone): mqo (CSUIS_0330).

[De novo purine biosynthesis, PRPP + glutamine => IMP (module M00048, partly present)]
(1) 5-Phospho-alpha-D-ribose 1-diphosphate + L-Glutamine <=> 5-Phosphoribosylamine. 5-Phosphoribosylamine + Diphosphate + L-Glutamate <=> L-Glutamine + 5-Phospho-alpha-D-ribose 1-diphosphate + H2O (R01072, EC 2.4.2.14). Catalysed by amidophosphoribosyltransferase: purF (CSUIS_0261).
(2) 5-Phosphoribosylamine <=> 5'-Phosphoribosylglycinamide. ATP + 5-Phosphoribosylamine + Glycine <=> ADP + Orthophosphate + 5'-Phosphoribosylglycinamide (R04144, EC 6.3.4.13). Catalysed by phosphoribosylamine---glycine ligase: purD (CSUIS_0683).
